filtered-Reactions.tbl (DriesClose/Validation-PaRMMoSaHN), a genome-scale metabolic model of an organism or community that the file does not name: subsystems with one or two reactions (part 1 of 3)

1. 2-Nitropropane:oxygen 2-oxidoreductase, EC 1.13.12.16, 1.13.11.32
   O2 + 2 2-Nitropropane => 2 H+ + 2 Nitrite + 2 Acetone  (cytosol)
   Genes: NOEMGP_14425 or NOEMGP_14465
Subsystem: alkylnitronates degradation

1. raffinose:raffinose 1F-alpha-D-galactosyltransferase, EC 2.4.1.166
   2 Melitose <=> Sucrose + 1F-alpha-D-Galactosylraffinose  (cytosol)
   Genes: NOEMGP_17090 or NOEMGP_17790
2. raffinose:raffinose 3F-alpha-D-galactosyltransferase, EC 2.4.1.166
   2 Melitose <=> Sucrose + 3F-alpha-D-Galactosylraffinose  (cytosol)
   Genes: NOEMGP_17090 or NOEMGP_17790
Subsystem: lychnose and isolychnose biosynthesis

1. raffinose:raffinose 1F-alpha-D-galactosyltransferase, EC 2.4.1.166
   2 Melitose <=> Sucrose + 1F-alpha-D-Galactosylraffinose  (cytosol)
   Genes: NOEMGP_17090 or NOEMGP_17790
2. raffinose:raffinose 3F-alpha-D-galactosyltransferase, EC 2.4.1.166
   2 Melitose <=> Sucrose + 3F-alpha-D-Galactosylraffinose  (cytosol)
   Genes: NOEMGP_17090 or NOEMGP_17790
Subsystem: stellariose and mediose biosynthesis

1. porphobilinogen:(4-[2-carboxyethyl]-3-[carboxymethyl]pyrrol-2-yl)methyltransferase (hydrolysing), EC 2.5.1.61, 4.3.1.8
   H2O + 4 Porphobilinogen => 4 NH3 + Hydroxymethylbilane  (cytosol)
   Genes: NOEMGP_03070
2. Hydroxymethylbilane hydro-lyase(cyclizing), EC 4.2.1.75
   Hydroxymethylbilane <=> H2O + UroporphyrinogenIII  (cytosol)
   Genes: NOEMGP_03065
Subsystem: tetrapyrrole biosynthesis II (from glycine)

1. porphobilinogen:(4-[2-carboxyethyl]-3-[carboxymethyl]pyrrol-2-yl)methyltransferase (hydrolysing), EC 2.5.1.61, 4.3.1.8
   H2O + 4 Porphobilinogen => 4 NH3 + Hydroxymethylbilane  (cytosol)
   Genes: NOEMGP_03070
Subsystem: dipyrromethane cofactor biosynthesis

1. ATP phosphohydrolase (protein-secreting), EC 7.1.2.2, 3.6.3.14
   H2O + ATP => H+ + ADP + Phosphate  (cytosol)
   Genes: ((NOEMGP_14050 or NOEMGP_15090 or NOEMGP_17250) and NOEMGP_17260) or NOEMGP_00110 or NOEMGP_01065 or NOEMGP_04945 or NOEMGP_05380 or NOEMGP_06730 or NOEMGP_08180 or NOEMGP_08330 or NOEMGP_21585
2. xenobiotic-transporting ATPase, EC 7.6.2.2, 3.6.3.44
   H2O [cytosol] + ATP [cytosol] + Puromycin [cytosol] => H+ [cytosol] + ADP [cytosol] + Phosphate [cytosol] + Puromycin [extracellular space]
   Genes: NOEMGP_01065 or NOEMGP_04945 or NOEMGP_05380 or NOEMGP_21585
Subsystem: oleandomycin activation/inactivation

1. ATP phosphohydrolase (protein-secreting), EC 7.1.2.2, 3.6.3.14
   H2O + ATP => H+ + ADP + Phosphate  (cytosol)
   Genes: ((NOEMGP_14050 or NOEMGP_15090 or NOEMGP_17250) and NOEMGP_17260) or NOEMGP_00110 or NOEMGP_01065 or NOEMGP_04945 or NOEMGP_05380 or NOEMGP_06730 or NOEMGP_08180 or NOEMGP_08330 or NOEMGP_21585
2. phosphate-transporting ATPase, EC 3.6.3.27, 3.A.1.7.-, 7.3.2.1
   H2O [cytosol] + ATP [cytosol] + Phosphate [extracellular space] => H+ [cytosol] + ADP [cytosol] + 2 Phosphate [cytosol]
   Genes: NOEMGP_08180 or NOEMGP_08330 or NOEMGP_11965 or NOEMGP_21550
Subsystem: arsenate detoxification I

1. ATP phosphohydrolase (protein-secreting), EC 7.1.2.2, 3.6.3.14
   H2O + ATP => H+ + ADP + Phosphate  (cytosol)
   Genes: ((NOEMGP_14050 or NOEMGP_15090 or NOEMGP_17250) and NOEMGP_17260) or NOEMGP_00110 or NOEMGP_01065 or NOEMGP_04945 or NOEMGP_05380 or NOEMGP_06730 or NOEMGP_08180 or NOEMGP_08330 or NOEMGP_21585
2. phosphate-transporting ATPase, EC 3.6.3.27, 3.A.1.7.-, 7.3.2.1
   H2O [cytosol] + ATP [cytosol] + Phosphate [extracellular space] => H+ [cytosol] + ADP [cytosol] + 2 Phosphate [cytosol]
   Genes: NOEMGP_08180 or NOEMGP_08330 or NOEMGP_11965 or NOEMGP_21550
Subsystem: PI-ABC-TRANS

1. ATP phosphohydrolase (protein-secreting), EC 7.1.2.2, 3.6.3.14
   H2O + ATP => H+ + ADP + Phosphate  (cytosol)
   Genes: ((NOEMGP_14050 or NOEMGP_15090 or NOEMGP_17250) and NOEMGP_17260) or NOEMGP_00110 or NOEMGP_01065 or NOEMGP_04945 or NOEMGP_05380 or NOEMGP_06730 or NOEMGP_08180 or NOEMGP_08330 or NOEMGP_21585
2. Na+ F1FO ATP synthase, EC 7.2.2.1, 3.6.3.15
   H+ [cytosol] + ADP [cytosol] + Phosphate [cytosol] + 4 Na+ [extracellular space] => H2O [cytosol] + ATP [cytosol] + 4 Na+ [cytosol]
   Genes: NOEMGP_17250 and NOEMGP_17260
Subsystem: NA-F0F1ATPSYN

1. L-glutamate:NAD+ oxidoreductase (transaminating), EC 1.4.1.14
   NAD + 2 L-Glutamate <=> H+ + NADH + 2-Oxoglutarate + L-Glutamine  (cytosol)
   Genes: NOEMGP_22230
Subsystem: L-glutamate biosynthesis IV

1. ATP:NADH 2'-phosphotransferase, EC 2.7.1.86, 2.7.1.96
   ATP + NADH => H+ + ADP + NADPH  (cytosol)
   Genes: NOEMGP_16130
Subsystem: NAD(P)/NADPH interconversion

1. L-Glutamate:NADP+ oxidoreductase (transaminating), EC 1.4.1.13, 2.6.1.53
   H+ + 2-Oxoglutarate + L-Glutamine + NADPH => 2 L-Glutamate + NADP  (cytosol)
   Genes: NOEMGP_22230
Subsystem: L-glutamine degradation II

1. polyphosphate kinase, EC 2.7.4.1
   ATP + PPi <=> ADP + Triphosphate  (cytosol)
   Genes: NOEMGP_08735
2. polyphosphate kinase, EC 2.7.4.1
   ATP + Phosphate => ADP + PPi  (cytosol)
   Genes: NOEMGP_08735
Subsystem: polyphosphate metabolism

1. Carbon-dioxide:ammonia ligase (ADP-forming,carbamate-phosphorylating), EC 6.3.4.16, 2.7.2.5
   CO2 + H2O + NH3 + 2 ATP => 3 H+ + 2 ADP + Phosphate + Carbamoylphosphate  (cytosol)
   Genes: NOEMGP_09090 or NOEMGP_09380 or NOEMGP_18755
Subsystem: guadinomine B biosynthesis

1. ATP:L-methionine S-adenosyltransferase, EC 2.5.1.6, 2.4.2.13
   H2O + ATP + L-Methionine => H+ + Phosphate + PPi + S-Adenosyl-L-methionine  (cytosol)
   Genes: NOEMGP_15410
2. ATP:L-selenomethione S-adenosyltransferase, EC 2.5.1.6, 2.4.2.13
   H2O + ATP + Selenomethionine => H+ + Phosphate + PPi + Se-Adenosylselenomethionine  (cytosol)
   Genes: NOEMGP_15410
Subsystem: L-methionine degradation I (to L-homocysteine)

1. ATP:L-methionine S-adenosyltransferase, EC 2.5.1.6, 2.4.2.13
   H2O + ATP + L-Methionine => H+ + Phosphate + PPi + S-Adenosyl-L-methionine  (cytosol)
   Genes: NOEMGP_15410
2. ATP:L-selenomethione S-adenosyltransferase, EC 2.5.1.6, 2.4.2.13
   H2O + ATP + Selenomethionine => H+ + Phosphate + PPi + Se-Adenosylselenomethionine  (cytosol)
   Genes: NOEMGP_15410
Subsystem: S-adenosyl-L-methionine cycle II

1. ATP:L-methionine S-adenosyltransferase, EC 2.5.1.6, 2.4.2.13
   H2O + ATP + L-Methionine => H+ + Phosphate + PPi + S-Adenosyl-L-methionine  (cytosol)
   Genes: NOEMGP_15410
2. ATP:L-selenomethione S-adenosyltransferase, EC 2.5.1.6, 2.4.2.13
   H2O + ATP + Selenomethionine => H+ + Phosphate + PPi + Se-Adenosylselenomethionine  (cytosol)
   Genes: NOEMGP_15410
Subsystem: 2'-deoxymugineic acid phytosiderophore biosynthesis

1. ATP:L-methionine S-adenosyltransferase, EC 2.5.1.6, 2.4.2.13
   H2O + ATP + L-Methionine => H+ + Phosphate + PPi + S-Adenosyl-L-methionine  (cytosol)
   Genes: NOEMGP_15410
2. ATP:L-selenomethione S-adenosyltransferase, EC 2.5.1.6, 2.4.2.13
   H2O + ATP + Selenomethionine => H+ + Phosphate + PPi + Se-Adenosylselenomethionine  (cytosol)
   Genes: NOEMGP_15410
Subsystem: S-adenosyl-L-methionine salvage I

1. ATP:L-methionine S-adenosyltransferase, EC 2.5.1.6, 2.4.2.13
   H2O + ATP + L-Methionine => H+ + Phosphate + PPi + S-Adenosyl-L-methionine  (cytosol)
   Genes: NOEMGP_15410
2. ATP:L-selenomethione S-adenosyltransferase, EC 2.5.1.6, 2.4.2.13
   H2O + ATP + Selenomethionine => H+ + Phosphate + PPi + Se-Adenosylselenomethionine  (cytosol)
   Genes: NOEMGP_15410
Subsystem: S-adenosyl-L-methionine biosynthesis

1. ATP:L-methionine S-adenosyltransferase, EC 2.5.1.6, 2.4.2.13
   H2O + ATP + L-Methionine => H+ + Phosphate + PPi + S-Adenosyl-L-methionine  (cytosol)
   Genes: NOEMGP_15410
2. ATP:L-selenomethione S-adenosyltransferase, EC 2.5.1.6, 2.4.2.13
   H2O + ATP + Selenomethionine => H+ + Phosphate + PPi + Se-Adenosylselenomethionine  (cytosol)
   Genes: NOEMGP_15410
Subsystem: PWY-6151-GS

1. S-adenosyl-L-methionine carboxy-lyase [(5-deoxy-5-adenosyl)(3-aminopropyl)methylsulfonium-forming], EC 4.1.1.50
   H+ + S-Adenosyl-L-methionine => CO2 + S-Adenosylmethioninamine  (cytosol)
   Genes: NOEMGP_05780
2. S-adenosylmethioninamine:spermidine 3-aminopropyltransferase, EC 2.5.1.16
   S-Adenosylmethioninamine + Spermidine <=> H+ + 5-Methylthioadenosine + Spermine  (cytosol)
   Genes: NOEMGP_05770
Subsystem: spermine biosynthesis

1. S-adenosyl-L-methionine carboxy-lyase [(5-deoxy-5-adenosyl)(3-aminopropyl)methylsulfonium-forming], EC 4.1.1.50
   H+ + S-Adenosyl-L-methionine => CO2 + S-Adenosylmethioninamine  (cytosol)
   Genes: NOEMGP_05780
Subsystem: aminopropylcadaverine biosynthesis

1. S-adenosyl-L-methionine carboxy-lyase [(5-deoxy-5-adenosyl)(3-aminopropyl)methylsulfonium-forming], EC 4.1.1.50
   H+ + S-Adenosyl-L-methionine => CO2 + S-Adenosylmethioninamine  (cytosol)
   Genes: NOEMGP_05780
Subsystem: spermidine biosynthesis III

1. deamido-NAD+:ammonia ligase (AMP-forming), EC 6.3.5.1
   NH3 + ATP + Deamido-NAD => 2 H+ + NAD + AMP + PPi  (cytosol)
   Genes: NOEMGP_07355
2. Deamido-NAD+:L-glutamine amido-ligase (AMP-forming), EC 6.3.5.1
   H2O + ATP + L-Glutamine + Deamido-NAD => 2 H+ + NAD + L-Glutamate + AMP + PPi  (cytosol)
   Genes: NOEMGP_07355
Subsystem: NAD salvage pathway II (PNC IV cycle)

1. (R)-Lactate:ferricytochrome-c 2-oxidoreductase, EC 1.1.2.4
   2 Cytochrome c3+ + D-Lactate => Pyruvate + 2 H+ + 2 Cytochrome c2+  (cytosol)
   Genes: NOEMGP_05255
Subsystem: PWY-5386-1

1. (R)-Malate:NAD+ oxidoreductase (decarboxylating), EC 1.1.1.83
   NAD + D-Malate => CO2 + Pyruvate + NADH  (cytosol)
   Genes: NOEMGP_18765
2. (R)-Malate hydro-lyase, EC 4.2.1.31
   D-Malate <=> H2O + Maleate  (cytosol)
   Genes: NOEMGP_05680
Subsystem: gentisate degradation II

1. (R)-Malate:NAD+ oxidoreductase (decarboxylating), EC 1.1.1.83
   NAD + D-Malate => CO2 + Pyruvate + NADH  (cytosol)
   Genes: NOEMGP_18765
Subsystem: D-malate degradation

1. D-serine ammonia-lyase, EC 4.3.1.18, 4.2.1.14
   D-Serine => Pyruvate + NH3  (cytosol)
   Genes: NOEMGP_05920
Subsystem: D-serine degradation

1. acetyl-CoA:phosphate acetyltransferase, EC 2.3.1.8
   Phosphate + Acetyl-CoA <=> CoA + Acetylphosphate  (cytosol)
   Genes: NOEMGP_01585
2. ATP:acetate phosphotransferase, EC 2.7.2.1
   ATP + Acetate <=> ADP + Acetylphosphate  (cytosol)
   Genes: NOEMGP_01590
Subsystem: methanogenesis from acetate

1. acetyl-CoA:phosphate acetyltransferase, EC 2.3.1.8
   Phosphate + Acetyl-CoA <=> CoA + Acetylphosphate  (cytosol)
   Genes: NOEMGP_01585
2. ATP:acetate phosphotransferase, EC 2.7.2.1
   ATP + Acetate <=> ADP + Acetylphosphate  (cytosol)
   Genes: NOEMGP_01590
Subsystem: acetate and ATP formation from acetyl-CoA I

1. acetyl-CoA:phosphate acetyltransferase, EC 2.3.1.8
   Phosphate + Acetyl-CoA <=> CoA + Acetylphosphate  (cytosol)
   Genes: NOEMGP_01585
2. acetyl-phosphate:sulfite S-acetyltransferase (acyl-phosphate hydrolysing, 2-oxoethyl-forming), EC 2.3.3.15, 4.4.1.12
   Phosphate + Sulfoacetaldehyde => Acetylphosphate + Sulfite  (cytosol)
   Genes: NOEMGP_08395 or NOEMGP_20030
Subsystem: sulfoacetaldehyde degradation I

1. acetyl-CoA:phosphate acetyltransferase, EC 2.3.1.8
   Phosphate + Acetyl-CoA <=> CoA + Acetylphosphate  (cytosol)
   Genes: NOEMGP_01585
2. ATP:acetate phosphotransferase, EC 2.7.2.1
   ATP + Acetate <=> ADP + Acetylphosphate  (cytosol)
   Genes: NOEMGP_01590
Subsystem: pyruvate fermentation to acetate II

1. Acetyl-CoA:acetyl-CoA C-acetyltransferase, EC 2.3.1.16, 2.3.1.9
   2 Acetyl-CoA <=> CoA + Acetoacetyl-CoA  (cytosol)
   Genes: NOEMGP_10645 or NOEMGP_14215 or NOEMGP_15040
2. butanoyl-CoA:acetyl-CoA C-butanoyltransferase, EC 2.3.1.9, 2.3.1.16
   Acetyl-CoA + Butyryl-CoA <=> CoA + 3-Oxohexanoyl-CoA  (cytosol)
   Genes: NOEMGP_10645 or NOEMGP_14215 or NOEMGP_15040
Subsystem: mevalonate pathway II (archaea)

1. Acetyl-CoA:acetyl-CoA C-acetyltransferase, EC 2.3.1.16, 2.3.1.9
   2 Acetyl-CoA <=> CoA + Acetoacetyl-CoA  (cytosol)
   Genes: NOEMGP_10645 or NOEMGP_14215 or NOEMGP_15040
2. butanoyl-CoA:acetyl-CoA C-butanoyltransferase, EC 2.3.1.9, 2.3.1.16
   Acetyl-CoA + Butyryl-CoA <=> CoA + 3-Oxohexanoyl-CoA  (cytosol)
   Genes: NOEMGP_10645 or NOEMGP_14215 or NOEMGP_15040
Subsystem: acetoacetate degradation (to acetyl CoA)

1. Acetyl-CoA:acetyl-CoA C-acetyltransferase, EC 2.3.1.16, 2.3.1.9
   2 Acetyl-CoA <=> CoA + Acetoacetyl-CoA  (cytosol)
   Genes: NOEMGP_10645 or NOEMGP_14215 or NOEMGP_15040
2. butanoyl-CoA:acetyl-CoA C-butanoyltransferase, EC 2.3.1.9, 2.3.1.16
   Acetyl-CoA + Butyryl-CoA <=> CoA + 3-Oxohexanoyl-CoA  (cytosol)
   Genes: NOEMGP_10645 or NOEMGP_14215 or NOEMGP_15040
Subsystem: polyhydroxybutanoate biosynthesis

1. Acetyl-CoA:acetyl-CoA C-acetyltransferase, EC 2.3.1.16, 2.3.1.9
   2 Acetyl-CoA <=> CoA + Acetoacetyl-CoA  (cytosol)
   Genes: NOEMGP_10645 or NOEMGP_14215 or NOEMGP_15040
2. butanoyl-CoA:acetyl-CoA C-butanoyltransferase, EC 2.3.1.9, 2.3.1.16
   Acetyl-CoA + Butyryl-CoA <=> CoA + 3-Oxohexanoyl-CoA  (cytosol)
   Genes: NOEMGP_10645 or NOEMGP_14215 or NOEMGP_15040
Subsystem: ketogenesis

1. Acetyl-CoA:acetyl-CoA C-acetyltransferase, EC 2.3.1.16, 2.3.1.9
   2 Acetyl-CoA <=> CoA + Acetoacetyl-CoA  (cytosol)
   Genes: NOEMGP_10645 or NOEMGP_14215 or NOEMGP_15040
2. butanoyl-CoA:acetyl-CoA C-butanoyltransferase, EC 2.3.1.9, 2.3.1.16
   Acetyl-CoA + Butyryl-CoA <=> CoA + 3-Oxohexanoyl-CoA  (cytosol)
   Genes: NOEMGP_10645 or NOEMGP_14215 or NOEMGP_15040
Subsystem: ketolysis

1. Acetyl-CoA:acetyl-CoA C-acetyltransferase, EC 2.3.1.16, 2.3.1.9
   2 Acetyl-CoA <=> CoA + Acetoacetyl-CoA  (cytosol)
   Genes: NOEMGP_10645 or NOEMGP_14215 or NOEMGP_15040
2. butanoyl-CoA:acetyl-CoA C-butanoyltransferase, EC 2.3.1.9, 2.3.1.16
   Acetyl-CoA + Butyryl-CoA <=> CoA + 3-Oxohexanoyl-CoA  (cytosol)
   Genes: NOEMGP_10645 or NOEMGP_14215 or NOEMGP_15040
Subsystem: isoprene biosynthesis II (engineered)

1. Acetyl-CoA:acetyl-CoA C-acetyltransferase, EC 2.3.1.16, 2.3.1.9
   2 Acetyl-CoA <=> CoA + Acetoacetyl-CoA  (cytosol)
   Genes: NOEMGP_10645 or NOEMGP_14215 or NOEMGP_15040
2. butanoyl-CoA:acetyl-CoA C-butanoyltransferase, EC 2.3.1.9, 2.3.1.16
   Acetyl-CoA + Butyryl-CoA <=> CoA + 3-Oxohexanoyl-CoA  (cytosol)
   Genes: NOEMGP_10645 or NOEMGP_14215 or NOEMGP_15040
Subsystem: mevalonate pathway III (archaea)

1. Acetyl-CoA:acetyl-CoA C-acetyltransferase, EC 2.3.1.16, 2.3.1.9
   2 Acetyl-CoA <=> CoA + Acetoacetyl-CoA  (cytosol)
   Genes: NOEMGP_10645 or NOEMGP_14215 or NOEMGP_15040
2. butanoyl-CoA:acetyl-CoA C-butanoyltransferase, EC 2.3.1.9, 2.3.1.16
   Acetyl-CoA + Butyryl-CoA <=> CoA + 3-Oxohexanoyl-CoA  (cytosol)
   Genes: NOEMGP_10645 or NOEMGP_14215 or NOEMGP_15040
Subsystem: 2-deoxy-D-ribose degradation II

1. Acetyl-CoA:acetyl-CoA C-acetyltransferase, EC 2.3.1.16, 2.3.1.9
   2 Acetyl-CoA <=> CoA + Acetoacetyl-CoA  (cytosol)
   Genes: NOEMGP_10645 or NOEMGP_14215 or NOEMGP_15040
2. butanoyl-CoA:acetyl-CoA C-butanoyltransferase, EC 2.3.1.9, 2.3.1.16
   Acetyl-CoA + Butyryl-CoA <=> CoA + 3-Oxohexanoyl-CoA  (cytosol)
   Genes: NOEMGP_10645 or NOEMGP_14215 or NOEMGP_15040
Subsystem: mevalonate pathway IV (archaea)

1. Acetyl-CoA:acetyl-CoA C-acetyltransferase, EC 2.3.1.16, 2.3.1.9
   2 Acetyl-CoA <=> CoA + Acetoacetyl-CoA  (cytosol)
   Genes: NOEMGP_10645 or NOEMGP_14215 or NOEMGP_15040
2. butanoyl-CoA:acetyl-CoA C-butanoyltransferase, EC 2.3.1.9, 2.3.1.16
   Acetyl-CoA + Butyryl-CoA <=> CoA + 3-Oxohexanoyl-CoA  (cytosol)
   Genes: NOEMGP_10645 or NOEMGP_14215 or NOEMGP_15040
Subsystem: mevalonate pathway I

1. L-Glutamate:NAD+ oxidoreductase (deaminating), EC 1.4.1.2
   H2O + NAD + L-Glutamate <=> H+ + NH3 + NADH + 2-Oxoglutarate  (cytosol)
   Genes: NOEMGP_08955 or NOEMGP_13105 or NOEMGP_13325
Subsystem: L-alanine degradation II (to D-lactate)

1. L-Glutamate:NAD+ oxidoreductase (deaminating), EC 1.4.1.2
   H2O + NAD + L-Glutamate <=> H+ + NH3 + NADH + 2-Oxoglutarate  (cytosol)
   Genes: NOEMGP_08955 or NOEMGP_13105 or NOEMGP_13325
Subsystem: L-glutamate degradation I

1. L-Glutamate:NAD+ oxidoreductase (deaminating), EC 1.4.1.2
   H2O + NAD + L-Glutamate <=> H+ + NH3 + NADH + 2-Oxoglutarate  (cytosol)
   Genes: NOEMGP_08955 or NOEMGP_13105 or NOEMGP_13325
2. L-Glutamate:NADP+ oxidoreductase (deaminating), EC 1.4.1.4
   H2O + L-Glutamate + NADP <=> H+ + NH3 + 2-Oxoglutarate + NADPH  (cytosol)
   Genes: NOEMGP_22230
Subsystem: L-glutamate biosynthesis II

1. L-Glutamate:NAD+ oxidoreductase (deaminating), EC 1.4.1.2
   H2O + NAD + L-Glutamate <=> H+ + NH3 + NADH + 2-Oxoglutarate  (cytosol)
   Genes: NOEMGP_08955 or NOEMGP_13105 or NOEMGP_13325
2. L-Glutamate:NADP+ oxidoreductase (deaminating), EC 1.4.1.4
   H2O + L-Glutamate + NADP <=> H+ + NH3 + 2-Oxoglutarate + NADPH  (cytosol)
   Genes: NOEMGP_22230
Subsystem: L-glutamate degradation X

1. L-Glutamate:NAD+ oxidoreductase (deaminating), EC 1.4.1.2
   H2O + NAD + L-Glutamate <=> H+ + NH3 + NADH + 2-Oxoglutarate  (cytosol)
   Genes: NOEMGP_08955 or NOEMGP_13105 or NOEMGP_13325
Subsystem: ethene biosynthesis IV (engineered)

1. L-Glutamate:NADP+ oxidoreductase (deaminating), EC 1.4.1.4
   H2O + L-Glutamate + NADP <=> H+ + NH3 + 2-Oxoglutarate + NADPH  (cytosol)
   Genes: NOEMGP_22230
Subsystem: L-glutamate biosynthesis III

1. 5-oxo-L-proline amidohydrolase (ATP-hydrolysing), EC 3.5.2.9
   2 H2O + ATP + 5-Oxoproline => H+ + ADP + Phosphate + L-Glutamate  (cytosol)
   Genes: NOEMGP_16370
Subsystem: 5-oxo-L-proline metabolism

1. L-Glutamine amidohydrolase, EC 3.5.1.38, 3.5.1.2
   H2O + L-Glutamine => NH3 + L-Glutamate  (cytosol)
   Genes: NOEMGP_08795 or NOEMGP_22515
2. D-Glutamine amidohydrolase, EC 3.5.1.38, 3.5.1.2
   H2O + D-Glutamine => NH3 + D-Glutamate  (cytosol)
   Genes: NOEMGP_08795 or NOEMGP_22515
Subsystem: L-glutamine degradation I

1. L-Glutamine amidohydrolase, EC 3.5.1.38, 3.5.1.2
   H2O + L-Glutamine => NH3 + L-Glutamate  (cytosol)
   Genes: NOEMGP_08795 or NOEMGP_22515
2. D-Glutamine amidohydrolase, EC 3.5.1.38, 3.5.1.2
   H2O + D-Glutamine => NH3 + D-Glutamate  (cytosol)
   Genes: NOEMGP_08795 or NOEMGP_22515
Subsystem: L-glutamate biosynthesis I

1. oxalate:oxygen oxidoreductase, EC 1.2.3.4
   2 H+ + O2 + Oxalate => 2 CO2 + H2O2  (cytosol)
   Genes: NOEMGP_17260
Subsystem: oxalate degradation IV

1. UDP-glucose 4,6-hydro-lyase (UDP-4-dehydro-6-deoxy-D-glucose-forming), EC 4.2.1.76
   UDP-glucose => H2O + UDP-4-oxo-6-deoxy-D-glucose  (cytosol)
   Genes: NOEMGP_21670
Subsystem: UDP-beta-L-rhamnose biosynthesis

1. ATP:acetate phosphotransferase, EC 2.7.2.1
   ATP + Acetate <=> ADP + Acetylphosphate  (cytosol)
   Genes: NOEMGP_01590
2. acetyl-phosphate ammonia:thioredoxin disulfide oxidoreductase(glycine-forming), EC 1.21.4.2
   H+ + Phosphate + Glycine + trdrd => H2O + NH3 + Acetylphosphate + trdox  (cytosol)
   Genes: NOEMGP_16035 and NOEMGP_16065
Subsystem: glycine degradation (Stickland reaction)

1. L-Alanine:NAD+ oxidoreductase (deaminating), EC 1.4.1.1
   H2O + NAD + L-Alanine => Pyruvate + H+ + NH3 + NADH  (cytosol)
   Genes: NOEMGP_12225
Subsystem: L-alanine degradation IV

1. alanine racemase, EC 5.1.1.10, 5.1.1.1
   L-Alanine <=> D-Alanine  (cytosol)
   Genes: NOEMGP_00260 or NOEMGP_04475
Subsystem: L-alanine degradation I

1. alanine racemase, EC 5.1.1.10, 5.1.1.1
   L-Alanine <=> D-Alanine  (cytosol)
   Genes: NOEMGP_00260 or NOEMGP_04475
Subsystem: ansatrienin biosynthesis

1. alanine racemase, EC 5.1.1.10, 5.1.1.1
   L-Alanine <=> D-Alanine  (cytosol)
   Genes: NOEMGP_00260 or NOEMGP_04475
Subsystem: PWY-8072

1. UDP-N-acetyl-D-glucosamine:NAD+ 6-oxidoreductase, EC 1.1.1.136
   H2O + 2 NAD + UDP-N-acetylglucosamine <=> 3 H+ + 2 NADH + UDP-N-acetyl-D-glucosaminouronate  (cytosol)
   Genes: NOEMGP_17130
Subsystem: UDP-2,3-diacetamido-2,3-dideoxy-alpha-D-mannuronate biosynthesis

1. UDP-N-acetyl-D-glucosamine:NAD+ 6-oxidoreductase, EC 1.1.1.136
   H2O + 2 NAD + UDP-N-acetylglucosamine <=> 3 H+ + 2 NADH + UDP-N-acetyl-D-glucosaminouronate  (cytosol)
   Genes: NOEMGP_17130
Subsystem: UDP-N-acetyl-alpha-D-galactosaminuronate biosynthesis

1. GTP 7,8-8,9-dihydrolase (diphosphate-forming), EC 3.5.4.25
   3 H2O + GTP => 3 H+ + PPi + Formate + 2,5-Diamino-6-(5'-phosphoribosylamino)-4-pyrimidineone  (cytosol)
   Genes: NOEMGP_18940
Subsystem: 6-hydroxymethyl-dihydropterin diphosphate biosynthesis III (Chlamydia)

1. ATP:L-aspartate 4-phosphotransferase, EC 2.7.2.4
   ATP + L-Aspartate <=> ADP + 4-Phospho-L-aspartate  (cytosol)
   Genes: NOEMGP_10365
2. L-Aspartate-4-semialdehyde:NADP+ oxidoreductase (phosphorylating), EC 1.2.1.11
   Phosphate + NADP + L-Aspartate4-semialdehyde <=> H+ + NADPH + 4-Phospho-L-aspartate  (cytosol)
   Genes: NOEMGP_01445
Subsystem: L-homoserine biosynthesis

1. ATP:L-aspartate 4-phosphotransferase, EC 2.7.2.4
   ATP + L-Aspartate <=> ADP + 4-Phospho-L-aspartate  (cytosol)
   Genes: NOEMGP_10365
2. L-Aspartate-4-semialdehyde:NADP+ oxidoreductase (phosphorylating), EC 1.2.1.11
   Phosphate + NADP + L-Aspartate4-semialdehyde <=> H+ + NADPH + 4-Phospho-L-aspartate  (cytosol)
   Genes: NOEMGP_01445
Subsystem: ectoine biosynthesis

1. ATP:L-aspartate 4-phosphotransferase, EC 2.7.2.4
   ATP + L-Aspartate <=> ADP + 4-Phospho-L-aspartate  (cytosol)
   Genes: NOEMGP_10365
2. L-Aspartate-4-semialdehyde:NADP+ oxidoreductase (phosphorylating), EC 1.2.1.11
   Phosphate + NADP + L-Aspartate4-semialdehyde <=> H+ + NADPH + 4-Phospho-L-aspartate  (cytosol)
   Genes: NOEMGP_01445
Subsystem: 3-dehydroquinate biosynthesis II (archaea)

1. ATP:L-aspartate 4-phosphotransferase, EC 2.7.2.4
   ATP + L-Aspartate <=> ADP + 4-Phospho-L-aspartate  (cytosol)
   Genes: NOEMGP_10365
2. L-Aspartate-4-semialdehyde:NADP+ oxidoreductase (phosphorylating), EC 1.2.1.11
   Phosphate + NADP + L-Aspartate4-semialdehyde <=> H+ + NADPH + 4-Phospho-L-aspartate  (cytosol)
   Genes: NOEMGP_01445
Subsystem: spermidine biosynthesis II

1. ATP:L-aspartate 4-phosphotransferase, EC 2.7.2.4
   ATP + L-Aspartate <=> ADP + 4-Phospho-L-aspartate  (cytosol)
   Genes: NOEMGP_10365
2. L-Aspartate-4-semialdehyde:NADP+ oxidoreductase (phosphorylating), EC 1.2.1.11
   Phosphate + NADP + L-Aspartate4-semialdehyde <=> H+ + NADPH + 4-Phospho-L-aspartate  (cytosol)
   Genes: NOEMGP_01445
Subsystem: norspermidine biosynthesis

1. ATP:L-aspartate 4-phosphotransferase, EC 2.7.2.4
   ATP + L-Aspartate <=> ADP + 4-Phospho-L-aspartate  (cytosol)
   Genes: NOEMGP_10365
2. L-Aspartate-4-semialdehyde:NADP+ oxidoreductase (phosphorylating), EC 1.2.1.11
   Phosphate + NADP + L-Aspartate4-semialdehyde <=> H+ + NADPH + 4-Phospho-L-aspartate  (cytosol)
   Genes: NOEMGP_01445
Subsystem: grixazone biosynthesis

1. ATP:L-aspartate 4-phosphotransferase, EC 2.7.2.4
   ATP + L-Aspartate <=> ADP + 4-Phospho-L-aspartate  (cytosol)
   Genes: NOEMGP_10365
2. L-Aspartate-4-semialdehyde:NADP+ oxidoreductase (phosphorylating), EC 1.2.1.11
   Phosphate + NADP + L-Aspartate4-semialdehyde <=> H+ + NADPH + 4-Phospho-L-aspartate  (cytosol)
   Genes: NOEMGP_01445
Subsystem: L-methionine biosynthesis IV

1. ATP:L-aspartate 4-phosphotransferase, EC 2.7.2.4
   ATP + L-Aspartate <=> ADP + 4-Phospho-L-aspartate  (cytosol)
   Genes: NOEMGP_10365
2. L-Aspartate-4-semialdehyde:NADP+ oxidoreductase (phosphorylating), EC 1.2.1.11
   Phosphate + NADP + L-Aspartate4-semialdehyde <=> H+ + NADPH + 4-Phospho-L-aspartate  (cytosol)
   Genes: NOEMGP_01445
Subsystem: cremeomycin biosynthesis

1. ATP:L-aspartate 4-phosphotransferase, EC 2.7.2.4
   ATP + L-Aspartate <=> ADP + 4-Phospho-L-aspartate  (cytosol)
   Genes: NOEMGP_10365
2. L-Aspartate-4-semialdehyde:NADP+ oxidoreductase (phosphorylating), EC 1.2.1.11
   Phosphate + NADP + L-Aspartate4-semialdehyde <=> H+ + NADPH + 4-Phospho-L-aspartate  (cytosol)
   Genes: NOEMGP_01445
Subsystem: PWY-6559-2

1. ATP:L-aspartate 4-phosphotransferase, EC 2.7.2.4
   ATP + L-Aspartate <=> ADP + 4-Phospho-L-aspartate  (cytosol)
   Genes: NOEMGP_10365
2. L-Aspartate-4-semialdehyde:NADP+ oxidoreductase (phosphorylating), EC 1.2.1.11
   Phosphate + NADP + L-Aspartate4-semialdehyde <=> H+ + NADPH + 4-Phospho-L-aspartate  (cytosol)
   Genes: NOEMGP_01445
Subsystem: THRBIOSYN-GS

1. L-Aspartate:ammonia ligase (AMP-forming), EC 6.3.1.1
   NH3 + ATP + L-Aspartate => 2 H+ + AMP + PPi + L-Asparagine  (cytosol)
   Genes: NOEMGP_03855
Subsystem: L-asparagine biosynthesis II

1. glutathione gamma-glutamylaminopeptidase, EC 3.4.19.13
   H2O + GSH => L-Glutamate + Cys-Gly  (cytosol)
   Genes: NOEMGP_11030 or NOEMGP_12255 or NOEMGP_15245 or NOEMGP_22290
Subsystem: glutathione-mediated detoxification I

1. glutathione gamma-glutamylaminopeptidase, EC 3.4.19.13
   H2O + GSH => L-Glutamate + Cys-Gly  (cytosol)
   Genes: NOEMGP_11030 or NOEMGP_12255 or NOEMGP_15245 or NOEMGP_22290
Subsystem: glutathione-mediated detoxification II

1. glutathione gamma-glutamylaminopeptidase, EC 3.4.19.13
   H2O + GSH => L-Glutamate + Cys-Gly  (cytosol)
   Genes: NOEMGP_11030 or NOEMGP_12255 or NOEMGP_15245 or NOEMGP_22290
Subsystem: 4-hydroxy-2-nonenal detoxification

1. glutathione gamma-glutamylaminopeptidase, EC 3.4.19.13
   H2O + GSH => L-Glutamate + Cys-Gly  (cytosol)
   Genes: NOEMGP_11030 or NOEMGP_12255 or NOEMGP_15245 or NOEMGP_22290
Subsystem: felinine and 3-methyl-3-sulfanylbutan-1-ol biosynthesis

1. glutathione gamma-glutamylaminopeptidase, EC 3.4.19.13
   H2O + GSH => L-Glutamate + Cys-Gly  (cytosol)
   Genes: NOEMGP_11030 or NOEMGP_12255 or NOEMGP_15245 or NOEMGP_22290
Subsystem: S-(6-hydroxy-4-methylhexan-4-yl)-L-cysteinylglycine biosynthesis

1. glutathione gamma-glutamylaminopeptidase, EC 3.4.19.13
   H2O + GSH => L-Glutamate + Cys-Gly  (cytosol)
   Genes: NOEMGP_11030 or NOEMGP_12255 or NOEMGP_15245 or NOEMGP_22290
Subsystem: indole glucosinolate activation (intact plant cell)

1. L-Arginine:oxygen 2-oxidoreductase (decarboxylating), EC 1.13.12.1
   O2 + L-Arginine => CO2 + H2O + 4-Guanidinobutanamide  (cytosol)
   Genes: NOEMGP_05770 or NOEMGP_05775
Subsystem: L-arginine degradation X (arginine monooxygenase pathway)

1. UTP:ammonia ligase(ADP-forming), EC 6.3.4.2
   NH3 + ATP + UTP => 2 H+ + ADP + Phosphate + CTP  (cytosol)
   Genes: NOEMGP_09085
2. UTP:L-glutamine amido-ligase (ADP-forming), EC 6.3.4.2
   H2O + ATP + L-Glutamine + UTP => 2 H+ + ADP + Phosphate + L-Glutamate + CTP  (cytosol)
   Genes: NOEMGP_09085
Subsystem: UTP and CTP dephosphorylation II

1. UTP:ammonia ligase(ADP-forming), EC 6.3.4.2
   NH3 + ATP + UTP => 2 H+ + ADP + Phosphate + CTP  (cytosol)
   Genes: NOEMGP_09085
2. UTP:L-glutamine amido-ligase (ADP-forming), EC 6.3.4.2
   H2O + ATP + L-Glutamine + UTP => 2 H+ + ADP + Phosphate + L-Glutamate + CTP  (cytosol)
   Genes: NOEMGP_09085
Subsystem: UTP and CTP dephosphorylation I

1. 2-phospho-D-glycerate hydro-lyase (phosphoenolpyruvate-forming), EC 4.2.1.11
   2-Phospho-D-glycerate <=> H2O + Phosphoenolpyruvate  (cytosol)
   Genes: NOEMGP_00515
2. 3-Phospho-D-erythronate hydro-lyase, EC 4.2.1.11
   3-Phospho-D-erythronate <=> H2O + Phosphoenol-4-deoxy-3-tetrulosonate  (cytosol)
   Genes: NOEMGP_00515
Subsystem: formaldehyde assimilation I (serine pathway)

1. L-Tryptophan:2-oxoglutarate aminotransferase, EC 2.6.1.1, 2.6.1.57, 2.6.1.27
   2-Oxoglutarate + L-Tryptophan <=> L-Glutamate + Indolepyruvate  (cytosol)
   Genes: NOEMGP_12130 or NOEMGP_22015
2. 5-Hydroxy-L-tryptophan:2-oxoglutarate aminotransferase, EC 2.6.1.1, 2.6.1.57, 2.6.1.27
   2-Oxoglutarate + 5-Hydroxy-L-tryptophan <=> L-Glutamate + 5-Hydroxyindolepyruvate  (cytosol)
   Genes: NOEMGP_12130 or NOEMGP_22015
Subsystem: (S)-reticuline biosynthesis I

1. L-Tryptophan:2-oxoglutarate aminotransferase, EC 2.6.1.1, 2.6.1.57, 2.6.1.27
   2-Oxoglutarate + L-Tryptophan <=> L-Glutamate + Indolepyruvate  (cytosol)
   Genes: NOEMGP_12130 or NOEMGP_22015
2. 5-Hydroxy-L-tryptophan:2-oxoglutarate aminotransferase, EC 2.6.1.1, 2.6.1.57, 2.6.1.27
   2-Oxoglutarate + 5-Hydroxy-L-tryptophan <=> L-Glutamate + 5-Hydroxyindolepyruvate  (cytosol)
   Genes: NOEMGP_12130 or NOEMGP_22015
Subsystem: L-tryptophan degradation VIII (to tryptophol)

1. L-Tryptophan:2-oxoglutarate aminotransferase, EC 2.6.1.1, 2.6.1.57, 2.6.1.27
   2-Oxoglutarate + L-Tryptophan <=> L-Glutamate + Indolepyruvate  (cytosol)
   Genes: NOEMGP_12130 or NOEMGP_22015
2. 5-Hydroxy-L-tryptophan:2-oxoglutarate aminotransferase, EC 2.6.1.1, 2.6.1.57, 2.6.1.27
   2-Oxoglutarate + 5-Hydroxy-L-tryptophan <=> L-Glutamate + 5-Hydroxyindolepyruvate  (cytosol)
   Genes: NOEMGP_12130 or NOEMGP_22015
Subsystem: L-tyrosine degradation II

1. L-Tryptophan:2-oxoglutarate aminotransferase, EC 2.6.1.1, 2.6.1.57, 2.6.1.27
   2-Oxoglutarate + L-Tryptophan <=> L-Glutamate + Indolepyruvate  (cytosol)
   Genes: NOEMGP_12130 or NOEMGP_22015
2. 5-Hydroxy-L-tryptophan:2-oxoglutarate aminotransferase, EC 2.6.1.1, 2.6.1.57, 2.6.1.27
   2-Oxoglutarate + 5-Hydroxy-L-tryptophan <=> L-Glutamate + 5-Hydroxyindolepyruvate  (cytosol)
   Genes: NOEMGP_12130 or NOEMGP_22015
Subsystem: indole-3-acetate biosynthesis II

1. L-Tryptophan:2-oxoglutarate aminotransferase, EC 2.6.1.1, 2.6.1.57, 2.6.1.27
   2-Oxoglutarate + L-Tryptophan <=> L-Glutamate + Indolepyruvate  (cytosol)
   Genes: NOEMGP_12130 or NOEMGP_22015
2. 5-Hydroxy-L-tryptophan:2-oxoglutarate aminotransferase, EC 2.6.1.1, 2.6.1.57, 2.6.1.27
   2-Oxoglutarate + 5-Hydroxy-L-tryptophan <=> L-Glutamate + 5-Hydroxyindolepyruvate  (cytosol)
   Genes: NOEMGP_12130 or NOEMGP_22015
Subsystem: 4-hydroxyphenylpyruvate biosynthesis

1. L-Tryptophan:2-oxoglutarate aminotransferase, EC 2.6.1.1, 2.6.1.57, 2.6.1.27
   2-Oxoglutarate + L-Tryptophan <=> L-Glutamate + Indolepyruvate  (cytosol)
   Genes: NOEMGP_12130 or NOEMGP_22015
2. 5-Hydroxy-L-tryptophan:2-oxoglutarate aminotransferase, EC 2.6.1.1, 2.6.1.57, 2.6.1.27
   2-Oxoglutarate + 5-Hydroxy-L-tryptophan <=> L-Glutamate + 5-Hydroxyindolepyruvate  (cytosol)
   Genes: NOEMGP_12130 or NOEMGP_22015
Subsystem: atromentin biosynthesis

1. L-Tryptophan:2-oxoglutarate aminotransferase, EC 2.6.1.1, 2.6.1.57, 2.6.1.27
   2-Oxoglutarate + L-Tryptophan <=> L-Glutamate + Indolepyruvate  (cytosol)
   Genes: NOEMGP_12130 or NOEMGP_22015
2. 5-Hydroxy-L-tryptophan:2-oxoglutarate aminotransferase, EC 2.6.1.1, 2.6.1.57, 2.6.1.27
   2-Oxoglutarate + 5-Hydroxy-L-tryptophan <=> L-Glutamate + 5-Hydroxyindolepyruvate  (cytosol)
   Genes: NOEMGP_12130 or NOEMGP_22015
Subsystem: indole-3-acetate biosynthesis VI (bacteria)

1. L-Tryptophan:2-oxoglutarate aminotransferase, EC 2.6.1.1, 2.6.1.57, 2.6.1.27
   2-Oxoglutarate + L-Tryptophan <=> L-Glutamate + Indolepyruvate  (cytosol)
   Genes: NOEMGP_12130 or NOEMGP_22015
2. 5-Hydroxy-L-tryptophan:2-oxoglutarate aminotransferase, EC 2.6.1.1, 2.6.1.57, 2.6.1.27
   2-Oxoglutarate + 5-Hydroxy-L-tryptophan <=> L-Glutamate + 5-Hydroxyindolepyruvate  (cytosol)
   Genes: NOEMGP_12130 or NOEMGP_22015
Subsystem: L-tryptophan degradation IV (via indole-3-lactate)

1. L-Tryptophan:2-oxoglutarate aminotransferase, EC 2.6.1.1, 2.6.1.57, 2.6.1.27
   2-Oxoglutarate + L-Tryptophan <=> L-Glutamate + Indolepyruvate  (cytosol)
   Genes: NOEMGP_12130 or NOEMGP_22015
2. 5-Hydroxy-L-tryptophan:2-oxoglutarate aminotransferase, EC 2.6.1.1, 2.6.1.57, 2.6.1.27
   2-Oxoglutarate + 5-Hydroxy-L-tryptophan <=> L-Glutamate + 5-Hydroxyindolepyruvate  (cytosol)
   Genes: NOEMGP_12130 or NOEMGP_22015
Subsystem: L-tyrosine degradation I

1. L-phenylalanine ammonia-lyase (trans-cinnamate-forming), EC 4.3.1.23, 4.3.1.25
   L-Phenylalanine => NH3 + (E)-Cinnamate  (cytosol)
   Genes: NOEMGP_14320 or NOEMGP_16815
Subsystem: suberin monomers biosynthesis

1. L-phenylalanine ammonia-lyase (trans-cinnamate-forming), EC 4.3.1.23, 4.3.1.25
   L-Phenylalanine => NH3 + (E)-Cinnamate  (cytosol)
   Genes: NOEMGP_14320 or NOEMGP_16815
Subsystem: phenylpropanoid biosynthesis, initial reactions

1. L-phenylalanine ammonia-lyase (trans-cinnamate-forming), EC 4.3.1.23, 4.3.1.25
   L-Phenylalanine => NH3 + (E)-Cinnamate  (cytosol)
   Genes: NOEMGP_14320 or NOEMGP_16815
Subsystem: ephedrine biosynthesis

1. L-phenylalanine ammonia-lyase (trans-cinnamate-forming), EC 4.3.1.23, 4.3.1.25
   L-Phenylalanine => NH3 + (E)-Cinnamate  (cytosol)
   Genes: NOEMGP_14320 or NOEMGP_16815
Subsystem: benzoate biosynthesis II (CoA-independent, non-beta-oxidative)

1. L-phenylalanine ammonia-lyase (trans-cinnamate-forming), EC 4.3.1.23, 4.3.1.25
   L-Phenylalanine => NH3 + (E)-Cinnamate  (cytosol)
   Genes: NOEMGP_14320 or NOEMGP_16815
Subsystem: trans-cinnamoyl-CoA biosynthesis

1. L-phenylalanine ammonia-lyase (trans-cinnamate-forming), EC 4.3.1.23, 4.3.1.25
   L-Phenylalanine => NH3 + (E)-Cinnamate  (cytosol)
   Genes: NOEMGP_14320 or NOEMGP_16815
2. L-tyrosine ammonia-lyase (trans-p-hydroxycinnamate-forming), EC 4.3.1.23, 4.3.1.25
   L-Tyrosine => NH3 + 4-Coumarate  (cytosol)
   Genes: NOEMGP_14320 or NOEMGP_16815
Subsystem: naringenin biosynthesis (engineered)

1. L-phenylalanine ammonia-lyase (trans-cinnamate-forming), EC 4.3.1.23, 4.3.1.25
   L-Phenylalanine => NH3 + (E)-Cinnamate  (cytosol)
   Genes: NOEMGP_14320 or NOEMGP_16815
2. L-tyrosine ammonia-lyase (trans-p-hydroxycinnamate-forming), EC 4.3.1.23, 4.3.1.25
   L-Tyrosine => NH3 + 4-Coumarate  (cytosol)
   Genes: NOEMGP_14320 or NOEMGP_16815
Subsystem: coumarins biosynthesis (engineered)

1. L-phenylalanine ammonia-lyase (trans-cinnamate-forming), EC 4.3.1.23, 4.3.1.25
   L-Phenylalanine => NH3 + (E)-Cinnamate  (cytosol)
   Genes: NOEMGP_14320 or NOEMGP_16815
Subsystem: avenanthramide biosynthesis